Reactions with no subsystem in Neisseria gonorrhoeae
Subsystem of 485.9947 (emmamglass/Bacterial_Pathogens_GENRE_Database), a genome-scale metabolic model of Neisseria gonorrhoeae. It holds 125 reactions and 130 genes.
Gene identifiers with a prefix, such as csc:Csac_1208, appear to be sequence matches in KEGG and can belong to other species.

1. L-lysine:[tRNA(Ile2)]-cytidine34 ligase (AMP-forming), EC 6.3.4.19
   [tRNA(Ile2)]-cytidine34 + ATP + L-Lysine <=> [tRNA(Ile2)]-lysidine34 + H2O + PPi + AMP  (cytosol)
   Genes: csc:Csac_1208 or ngk:NGK_0990

2. tRNA-guanine:queuine tRNA-ribosyltransferase, EC 2.4.2.29
   Base Q + tRNA guanine <=> tRNA queuine + Guanine  (cytosol)
   Genes: ngk:NGK_0442 or psf:PSE_3210

3. Udp-N-Acetyl-D-Galactosamine:D-Glucuronyl-N-Acetyl-1,3-Beta-D-Galactosaminylproteoglycan Beta-1,4-N-Acetylgalactosaminyltransferase, EC 2.4.1.175
   D-Glucuronyl-N-acetyl-1,3-beta-D-galactosaminylproteoglycan + UDP-N-acetyl-D-galactosamine <=> N-Acetyl-beta-D-galactosaminyl-1,4-beta-D-glucuronyl-N-acetyl-1,3- beta-D-galactosaminylproteoglycan + UDP  (cytosol)
   Genes: cph:Cpha266_2341

4. Alpha-D-Glucuronate:N-Acetyl-Beta-D-Galactosaminyl-(1->4)-Beta-D-Glucuronosyl-Proteoglycan 3-Beta-Glucuronosyltransferase, EC 2.4.1.226
   N-Acetyl-beta-D-galactosaminyl-(1->4)-beta-D- glucuronosylproteoglycan + UDPglucuronate <=> beta-D-Glucuronosyl-(1->3)-N-acetyl-beta-D-galactosaminyl-(1->4)- beta-D-glucuronosylproteoglycan + UDP  (cytosol)
   Genes: cph:Cpha266_2341

5. Malate Oxidase, EC 1.1.3.3
   O2 + L-Malate => H2O2 + Oxaloacetate  (cytosol)
   Genes: ngo:NGO1980 or art:Arth_2549 or acti:UA75_05545

6. O3-Acetyl-L-serine acetate-lyase (adding hydrogen sulfide), EC 2.5.1.47, 2.5.1.49
   H2S2O3 + O-Acetyl-L-serine + trdrd <=> Acetate + Sulfite + trdox + H+ + L-Cysteine  (cytosol)
   Genes: pfla:Pflav_073950 or salo:EF888_15515 or ngk:NGK_0494

7. Hydrogen Sulfide Nadp Oxidoreductase
   3 H2O + NADP + H2S <=> NADPH + 5 H+ + Sulfite  (cytosol)
   Genes: ngk:NGK_1002 or nla:NLA_9880 or bmyc:DJ92_1849 or ngk:NGK_1000 or rpc:RPC_0660 or ngk:NGK_1003

8. rxn43561_c
   L-Selenocysteine + 2 GSH <=> H+ + Sulfite + L-Cysteine  (cytosol)

9. Protein synthesis (B. subtilis)
   0.4928 L-Glutamate + 0.7723 Glycine + 0.5051 L-Alanine + 0.6114 L-Lysine + 0.2801 L-Aspartate + 0.3653 L-Arginine + 0.4928 L-Glutamine + 0.4091 L-Serine + 0.2145 L-Methionine + 0.1028 L-Tryptophan + 0.3329 L-Phenylalanine + 0.2097 L-Tyrosine + 0.1073 L-Cysteine + 0.6555 L-Leucine + 0.1546 L-Histidine + 0.3041 L-Proline + 0.2801 L-Asparagine + 0.5807 L-Valine + 0.3526 L-Threonine + 0.5107 L-Isoleucine <=> Protein  (cytosol)

10. L-Leucyl-tRNA:protein leucyltransferase, EC 2.3.2.6
   Protein + L-Leucyl-tRNA <=> L-Leucyl-protein + tRNA  (cytosol)
   Genes: ngo:NGO1778

11. rxn05787
   Protein <=> L-Glutamyl-tRNA-Glu  (cytosol)

12. L Glutamate Trna Glu Ligase Amp Forming
   33 ATP + 26 L-Glutamate + 12 tRNA-Glu <=> 22 PPi + 43 AMP + 39 H+ + 6 L-Glutamyl-tRNA-Glu  (cytosol)

13. Ubiquitin Thiolesterase Otubain-Like Protein, EC 3.4.-.-
   N6,N6,N6-Trimethyl-L-lysine + Protein <=> Protein N6,N6,N6-trimethyl-L-lysine + H2O  (cytosol)

14. Protein Synthesis C
   1.527 L-Glutamate + 0.044 Glycine + 1.153 L-Alanine + 5.7e-05 L-Lysine + 0.414 L-Aspartate + 0.096 L-Arginine + 0.612 L-Serine + 0.123 L-Methionine + 0.004 L-Tryptophan + 0.313 L-Phenylalanine + 0.244 L-Tyrosine + 1.509 L-Leucine + 0.091 L-Histidine + 0.762 L-Proline + 0.249 L-Valine + 0.175 L-Threonine + 0.464 L-Isoleucine + 0.031 L-Cystine <=> Protein  (cytosol)

15. Protein biosynthesis
   0.5 L-Alanine + 0.25 L-Arginine + 0.5 L-Asparagine + 0.5 L-Aspartate + 0.05 L-Cysteine + 0.25 L-Glutamine + 0.5 L-Glutamate + 0.5 Glycine + 0.05 L-Histidine + 0.5 L-Isoleucine + 0.5 L-Leucine + 0.5 L-Lysine + 0.25 L-Methionine + 0.5 L-Phenylalanine + 0.25 L-Proline + 0.5 L-Serine + 0.5 L-Threonine + 0.05 L-Tryptophan + 0.25 L-Tyrosine + 0.5 L-Valine + H2O + 20 ATP => Protein biosynthesis + 20 ADP + 20 Phosphate  (cytosol)

16. Biomass Reaction
   0.4 Protein biosynthesis + 0.15 RNA transcription + 0.05 DNA replication + 0.05 Lipid + 0.2 Cofactor Pool + 20 H2O + 20 ATP => Biomass + 20 ADP + 20 Phosphate  (cytosol)

17. CYSTATHIONASE-RXN
   L-Cysteine + L-Homoserine => H2O + (2R)-2-azaniumyl-4-{[(2R)-2-azaniumyl-2-carboxylatoethyl]sulfanyl}butanoate  (cytosol)

18. biotin-synthase--ala-L-producing
   2 S-Adenosyl-L-methionine + L-Cysteine + Dethiobiotin => L-Alanine + 2 L-Methionine + BIOT + 2 Deoxyadenosine  (cytosol)

19. N-Acetylmuramoyl-Ala amidohydrolase, EC 3.5.1.28
   N-Acetylmuramoyl-Ala + H2O <=> N-Acetyl-D-muramoate + L-Alanine  (cytosol)
   Genes: top:TOPB45_0428 or ngk:NGK_1784 or roc:HF520_02550 or non:NOS3756_29020 or dwd:DSCW_07450 or rli:RLO149_c011420

20. Octanoyl [Acp] Sulfur Sulfurtransferase
   S-Adenosyl-L-methionine + 2 S + Octanoyl-ACP <=> L-Methionine + H+ + 5'-Deoxyadenosine + Lipoyl-ACP  (cytosol)
   Genes: ngo:NGO0793

21. Protein N6 Octanoyl Lysine Sulfur Sulfurtransferase
   S-Adenosyl-L-methionine + 2 S + Protein N6-(octanoyl)lysine <=> L-Methionine + H+ + 5'-Deoxyadenosine + Protein N6-(lipoyl)lysine  (cytosol)
   Genes: ngo:NGO0793

22. lipoate synthase
   2 S-Adenosyl-L-methionine + Octanoyl-ACP <=> 2 L-Methionine + 2 5'-Deoxyadenosine + Lipoyl-ACP  (cytosol)

23. Cofactor Pool
   0.005 Mn2+ + 0.005 Ca2+ + 0.005 BIOT + 0.005 PAN + 0.005 Pyridoxol + 0.005 Folate + 0.005 Nicotinamide + 0.005 ABEE + 0.005 Riboflavin + 0.005 Thiamin + 0.005 Co2+ + 0.005 Mg + 0.005 Na+ + 0.005 Fe2+ + 0.005 K+ + 0.005 Cl- + 0.005 Acetyl-CoA + 0.0005 CoA + 0.0005 FAD + 0.005 NAD + 0.005 NADH + 0.005 NADP + 0.005 NADPH + 0.005 ATP + 0.005 ADP + 0.5 Phosphate + 0.005 PPi + 0.005 GTP + 0.005 GDP => Cofactor Pool  (cytosol)

24. Fadh2:Nad+ Oxidoreductase, EC 1.5.1.37
   NADH + FAD + H+ <=> NAD + FADH2  (cytosol)
   Genes: ngo:NGO0059 or lje:BUE77_07795

25. Reduced-Riboflavin:Nad+ Oxidoreductase, EC 1.5.1.30, 1.5.1.41
   NADH + 2 H+ + Riboflavin <=> Reduced riboflavin + NAD  (cytosol)
   Genes: ngo:NGO0059 or lje:BUE77_07795

26. (Deoxyribonucleotide)n:5'-phospho-(deoxyribonucleotide)m ligase (AMP-forming, NMN-forming), EC 6.5.1.2
   DNA 5'-phosphate + NAD <=> Nicotinamide ribonucleotide + DNA + AMP  (cytosol)
   Genes: rmc:RMONA_03735 or ngk:NGK_0369 or rum:CK1_05510 or ngk:NGK_2202

27. (Deoxyribonucleotide)n:5'-phospho-(deoxyribonucleotide)m ligase (AMP-forming), EC 6.5.1.1
   DNA 5'-phosphate + ATP <=> PPi + AMP + DNA  (cytosol)
   Genes: ppz:H045_08195 or ppsy:AOC04_12150 or ngk:NGK_2202

28. 1.3.1.10-RXN, EC 1.3.1.104, 1.3.1.39
   Acyl-[acyl-carrier protein] + NADP <=> trans-2,3-Dehydroacyl-[acyl-carrier protein] + NADPH + H+  (cytosol)
   Genes: nme:NMB0336

29. ATP:adenylylsulfate 3'-phosphotransferase, EC 2.7.1.25
   Adenylylselenate + ATP <=> 3'-Phosphoadenylylselenate + ADP + H+  (cytosol)
   Genes: sno:Snov_3279 or pmob:HG718_01310 or rpa:RPA0753 or brk:CWS35_01960 or taz:TREAZ_1731

30. (5-L-Glutamyl)-Peptide:Se-Methylselenocysteine 5-Glutamyltransferase, EC 2.3.2.2
   Se-Methylselenocysteine + (5-L-Glutamyl)-peptide <=> 5-L-Glutamyl-Se-methylselenocysteine + Peptide  (cytosol)
   Genes: ngk:NGK_0941 or nme:NMB1057

31. gamma-glutamyltranspeptidase family protein, EC 2.3.2.2
   Leukotriene C4 + H2O <=> LTD4 + 2-Aminoglutaric acid  (cytosol)
   Genes: ngk:NGK_0941 or nme:NMB1057

32. Gamma Glutamyl Beta Aminopropiononitrile Amidohydrolase
   2-Aminoglutaric acid + H+ + L-3-Cyanoalanine => gamma-Glutamyl-3-aminopropiononitrile + H2O + CO2  (cytosol)
   Genes: ngk:NGK_0941 or nme:NMB1057

33. 2-oxoglutarate synthase, EC 1.2.7.3
   CO2 + H+ + Succinyl-CoA + Reducedferredoxin <=> CoA + 2-Oxoglutarate + Oxidizedferredoxin  (cytosol)
   Genes: vdi:Vdis_2275

34. (FeFe)-hydrogenase, EC 1.12.7.2, 1.12.99.-
   2 H+ + 2 Reducedferredoxin <=> H2 + 2 Oxidizedferredoxin  (cytosol)
   Genes: emi:Emin_1130 or thg:TCELL_1277

35. rxn41598_c, EC 1.18.6.2
   40 H2O + 40 ATP + N2 + 12 Reduced-ferredoxins <=> 40 ADP + 40 Phosphate + 2 NH3 + 26 H+ + 3 H2 + 12 Oxidized-ferredoxins  (cytosol)

36. RXN-1161, EC 1.7.7.-
   6 Reduced-ferredoxins + Nitrite <=> 6 Oxidized-ferredoxins + H2O + NH3  (cytosol)

37. acyl-ACP:sn-glycerol-3-phosphate 1-O-acyltransferase, EC 2.3.1.15
   Glycerol-3-phosphate + Acyl-[acyl-carrier protein] <=> 1-Acyl-sn-glycerol 3-phosphate + ACP  (cytosol)
   Genes: ngo:NGO0858 or ngk:NGK_2652

38. acyl-ACP:1-acyl-sn-glycerol-3-phosphate 2-O-acyltransferase, EC 2.3.1.51
   1-Acyl-sn-glycerol 3-phosphate + Acyl-[acyl-carrier protein] <=> ACP + 1,2-diacyl-sn-glycerol 3-phosphate  (cytosol)
   Genes: ngo:NGO0611 or ngo:NGO2069

39. rxn41635_c
   Stearoyl-[acyl-carrier protein] + 1-octadecanoyl-sn-glycerol 3-phosphate <=> ACP + (2R)-2,3-bis(octadecanoyloxy)propyl phosphate  (cytosol)

40. Butyryl [Acyl Carrier Protein] Malonyl [Acyl Carrier Protein] C Acyltransferase Decarboxylating
   18 H+ + 15 Butyryl-ACP + 4 Malonyl-acyl-carrierprotein- <=> 4 CO2 + 4 3-Oxohexanoyl-[acp] + 15 ACP  (cytosol)

41. glycerol-3-phosphate acyltransferase (C14:0), EC 2.3.1.15
   Glycerol-3-phosphate + Myristoyl-ACP <=> 1-tetradecanoyl-sn-glycerol 3-phosphate + ACP  (cytosol)

42. 1-tetradecanoyl-sn-glycerol 3-phosphate O-acyltransferase (n-C14:0), EC 2.3.1.51
   1-tetradecanoyl-sn-glycerol 3-phosphate + H+ + Myristoyl-ACP <=> 1,2-ditetradecanoyl-sn-glycerol 3-phosphate + ACP  (cytosol)

43. diacylglycerol kinase (n-C14:0), EC 2.7.1.107
   1,2-Diacyl-sn-glycerol ditetradecanoyl + ATP <=> 1,2-ditetradecanoyl-sn-glycerol 3-phosphate + ADP  (cytosol)

44. CDP-Diacylglycerol pyrophostatase (n-C14:0), EC 3.6.1.26
   CDP-1,2-ditetradecanoylglycerol + H2O <=> CMP + H+ + 1,2-ditetradecanoyl-sn-glycerol 3-phosphate  (cytosol)

45. Dihydrolipoamide Dehydrogenase, EC 1.8.1.4
   NAD + Dihydrolipoamide <=> Lipoamide + NADH + H+  (cytosol)
   Genes: ngk:NGK_0885 or ngk:NGK_0874 or ngo:NGO0562

46. 3-Methyl-2-Oxobutanoate:Lipoamide Oxidoreductase(Decarboxylating And Acceptor-2-Methylpropanoylating), EC 1.2.4.4
   H+ + 3-Methyl-2-oxobutanoate + Lipoamide => S-(2-Methylpropionyl)-dihydrolipoamide + CO2  (cytosol)
   Genes: sta:STHERM_c19760

47. 2-oxoisovalerate dehydrogenase, putative / 3-methyl-2-oxobutanoate dehydrogenase, putative / branched-chain alpha-keto acid dehydrogenase E1 alpha subunit, putative, EC 1.2.4.4
   2-Oxo-3-methylvalerate + H+ + Lipoamide <=> S-(2-Methylbutanoyl)-dihydrolipoamide + CO2  (cytosol)
   Genes: sta:STHERM_c19760

48. 4-Methyl-2-Oxopentanoate:[Dihydrolipoyllysine-Residue (2-Methylpropanoyl)Transferase] Lipoyllysine 2-Oxidoreductase (Decarboxylating, Acceptor-2-Methylpropanoylating), EC 1.2.4.4
   4MOP + Lipoamide <=> S-(3-Methylbutanoyl)-dihydrolipoamide-E + CO2  (cytosol)
   Genes: sta:STHERM_c19760

49. PYRUVATEDECARB-RXN, EC 1.2.4.1
   Pyruvate + H+ + Lipoamide => S-Acetyldihydrolipoamide + CO2  (cytosol)
   Genes: ngo:NGO0565

50. Dolichyl-Diphosphooligosaccharide:Protein-L-Asparagine Oligopolysaccharidotransferase, EC 2.4.1.119, 2.4.99.18
   Protein asparagine + Oligosaccharide-PP-Dol <=> Glycoprotein with the oligosaccharide chain attached by N-glycosyl linkage to protein L-asparagine + Dolichyl diphosphate  (cytosol)
   Genes: nga:Ngar_c06000 or nfn:NFRAN_1376

51. Aconitate Hydratase, Glyoxysome, EC 4.2.1.3
   Citrate <=> Isocitrate  (cytosol)
   Genes: ngo:NGO1231 or afa:UZ73_16120 or mhas:MHAS_02118

52. 3'(2'),5'-BISPHOSPHATE-NUCLEOTIDASE-RXN, EC 3.1.3.7
   H2O + Adenosine 3-5-bisphosphate => Phosphate + AMP  (cytosol)
   Genes: ngk:NGK_0119 or dal:Dalk_2742

53. NADH:(quinone-acceptor) oxidoreductase, EC 1.6.5.2
   Vitamin K + NADH + H+ <=> Reduced Vitamin K + NAD  (cytosol)
   Genes: meth:MBMB1_1731 or dat:HRM2_16600 or nsf:FAH66_09995 or esj:SJ05684_b55300

54. Cytochrome C Oxidase, EC 1.7.2.1, 1.9.3.1
   O2 + 4 H+ + 4 Cytochrome c2+ <=> 2 H2O + 4 Cytochrome c3+  (cytosol)
   Genes: vim:GWK91_14365 or hhy:Halhy_4875 or sdn:Sden_3517 or abs:AZOBR_p440047

55. Monocarboxylic acid amide amidohydrolase, EC 3.5.1.4
   Monocarboxylic acid amide + H2O <=> NH3 + Carboxylic acid  (cytosol)
   Genes: vei:Veis_0353

56. L-serine:tRNASec ligase (AMP-forming), EC 6.1.1.11
   tRNA(Sec) + ATP + L-Serine <=> L-Seryl-tRNA(Sec) + 2 ADP + PPi + AMP  (cytosol)
   Genes: ngo:NGO1335

57. R04989_c, EC 1.14.13.-
   2-Octaprenyl-6-methoxyphenol + NADPH + O2 => 2-Octaprenyl-6-methoxy-1,4-benzoquinone + H2O + NADP + ADP  (cytosol)
   Genes: gca:Galf_0141

58. 3-octaprenyl-4-hydroxybenzoate carboxy-lyase, EC 4.1.1.-
   2-Octaprenylphenol + CO2 => ADP + 3-Octaprenyl-4-hydroxybenzoate  (cytosol)
   Genes: ngo:NGO2140 or ngo:NGO1345

59. rxn03282, EC 1.1.1.1
   5beta-Cholestane-3alpha,7alpha,26-triol + NAD <=> 3alpha,7alpha-Dihydroxy-5beta-cholestan-26-al + NADH + H+  (cytosol)
   Genes: std:SPPN_10495

60. ATP:N-acetyl-D-glucosamine 1-phosphotransferase, EC 2.7.1.162
   ATP + N-Acetyl-beta-D-glucosamine <=> 2-acetamido-2-deoxy-1-O-phosphonato-alpha-D-glucopyranose + ADP + H+  (cytosol)
   Genes: ret:RHE_CH00029 or mro:MROS_1678 or ngo:NGO1716

61. (S)-2-Acetolactate pyruvate-lyase (carboxylating), EC 2.2.1.6
   2-Hydroxyethyl-ThPP + Pyruvate <=> TPP + (2S)-2-hydroxy-2-methyl-3-oxobutanoate  (cytosol)
   Genes: nme:NMB1576 or ngo:NGO1236 or rub:GBA63_11955

62. (S)-2-Aceto-2-hydroxybutanoate pyruvate-lyase (carboxylating), EC 2.2.1.6
   2-Oxobutyrate + 2-Hydroxyethyl-ThPP <=> TPP + 2-Aceto-2-hydroxybutanoate  (cytosol)
   Genes: nme:NMB1576 or ngo:NGO1236 or rub:GBA63_11955

63. 2-Acetolactate pyruvate-lyase (carboxylating), EC 2.2.1.6
   Pyruvate + 2-Hydroxyethyl-ThPP <=> TPP + ALCTT  (cytosol)
   Genes: nme:NMB1576 or ngo:NGO1236 or rub:GBA63_11955

64. 4-(phosphonooxy)threonine:NAD oxidoreductase, EC 1.1.1.262
   NAD + 4-(Phosphonooxy)-threonine => NADH + CO2 + 3-Amino-2-oxopropyl phosphate  (cytosol)
   Genes: ngk:NGK_2488

65. Pled, EC 2.7.7.65
   2 GTP <=> cdiGMP + 2 PPi + 2 H+  (cytosol)
   Genes: ccro:CMC5_062170 or pep:AQ505_20000 or cap:CLDAP_13880

66. UDP-N-acetyl-D-glucosamine:protein-O-beta-N-acetyl-D-glucosaminyl transferase, EC 2.4.1.255
   [Protein]-L-serine + UDP-N-acetylglucosamine <=> [Protein]-3-O-(N-acetyl-D-glucosaminyl)-L-serine + UDP  (cytosol)
   Genes: app:CAP2UW1_1847

67. [enzyme]-S-sulfanylcysteine:tRNA-uridine sulfurtransferase(ATP-hydrolysing), EC 2.8.1.4
   tRNA uridine + C15812 + ATP <=> C15811 + tRNA containing s2U + PPi + AMP  (cytosol)
   Genes: ngk:NGK_0298 or rxy:Rxyl_1354

68. tRNA uridine 5-carboxymethylaminomethyl modification
   Glycine + 5-Formyltetrahydrofolate + tRNA containing s2U + AH2 <=> Tetrahydrofolate + tRNA containing cnm5s2U + H2O + A  (cytosol)
   Genes: ngo:NGO2107 or aue:C5O00_11810 or nmi:NMO_1845 or pbs:Plabr_2705 or bbay:A4V04_10485 or tle:Tlet_1410

69. Nadph:Acceptor Oxidoreductase, EC 1.6.99.1
   NADPH + H+ + A <=> NADP + AH2  (cytosol)
   Genes: clb:Clo1100_2978

70. Butanoyl Coa Acceptor 2 3 Oxidoreductase, EC 1.3.8.1
   Butyryl-CoA + A <=> Crotonyl-CoA + AH2  (cytosol)
   Genes: fnu:FN1424

71. tRNA containing 5-carboxymethylaminomethyl-2-thiouridine:oxygenoxidoreductase, EC 1.5.3.-
   tRNA containing cnm5s2U + H2O + O2 <=> tRNA containing 5-aminomethyl-2-thiouridine + H2O2 + Glyoxalate  (cytosol)
   Genes: aqs:DKK66_00210

72. S-adenosyl-L-methionine:tRNA 5-methylaminomethyl-2-thiouridinemethyltransferase, EC 2.1.1.61
   tRNA containing 5-aminomethyl-2-thiouridine + S-Adenosyl-L-methionine <=> tRNA containing 5-methylaminomethyl-2-thiouridylate + S-Adenosyl-homocysteine + H+  (cytosol)
   Genes: aqs:DKK66_00210

73. precorrin-6Y C5,15-methyltransferase (decarboxylating), EC 2.1.1.132
   2 S-Adenosyl-L-methionine + Cobalt-precorrin 6B <=> Cobalt-precorrin 8 + 2 S-Adenosyl-homocysteine + CO2 + H+  (cytosol)
   Genes: step:IC006_1623 or hpar:AL518_20325 or tah:SU86_006525

74. S-adenosyl-L-methionine:rRNA (guanine-N2-)-methyltransferase, EC 2.1.1.171, 2.1.1.172, 2.1.1.173
   rRNA + S-Adenosyl-L-methionine <=> rRNA containing N2-methylguanine + S-Adenosyl-homocysteine  (cytosol)
   Genes: mec:Q7C_28 or crz:D1345_03505 or dsf:UWK_00711 or ngk:NGK_2413 or orz:FNH13_13450 or rain:Rai3103_08320 or std:SPPN_04250

75. S-Adenosyl-L-methionine:tRNA (guanine-N1-)-methyltransferase
   S-Adenosyl-L-methionine + tRNA guanine <=> tRNA containing N1-methylguanine + S-Adenosyl-homocysteine + H+  (cytosol)
   Genes: ngo:NGO0172

76. rxn44141_c
   S-Adenosyl-homocysteine + H+ => S-Adenosyl-L-methionine + GSH  (cytosol)

77. 2-(S-Glutathionyl)acetyl chloride:glutathione R-transferase, EC 2.5.1.18
   GSH + 2-(S-Glutathionyl)acetyl chloride <=> 2-(S-Glutathionyl)acetyl glutathione  (cytosol)

78. UDP-glucose:ditrans,octacis-undecaprenyl-phosphate glucose phosphotransferase, EC 2.7.8.31
   (2Z,6Z,10Z,14Z,18Z,22Z,26Z,30Z,34E,38E)-3,7,11,15,19,23,27,31,35,39,43-undecamethyltetratetraconta-2,6,10,14,18,22,26,30,34,38,42-undecaen-1-yl phosphate + UDP-glucose <=> alpha-D-Glucopyranosyl-diphospho-ditrans,octacis-undecaprenol + UMP  (cytosol)
   Genes: met:M446_4990

79. TECA4S
   H2O + 30 UDP-glucose + 30 UDP-N-acetyl-D-galactosamine <=> tcam + 30 UDP + 30 H+ + 30 UMP  (cytosol)

80. Minor Teichoic Acid Synthesis (N=30)
   30 H2O + 30 UDP-glucose + 30 UDP-N-acetyl-D-galactosamine <=> tcam + 30 UDP + 60 H+ + 30 UMP  (cytosol)

81. Histidinol dehydrogenase, EC 1.1.1.23
   H2O + 2 NAD + L-Histidinol <=> 2 NADH + 3 H+ + L-Histidine  (cytosol)
   Genes: ngo:NGO1240

82. Methanol Hydrogen Peroxide Oxidoreductase, EC 1.11.1.21, 1.11.1.6, 1.11.1.7
   H2O2 + Methanol => Formaldehyde + 2 H2O  (cytosol)
   Genes: ngk:NGK_2512

83. R05511_c, EC 3.1.1.45
   cis-2-Chlorodienelactone + H2O => 2-Chloromaleylacetate + ADP  (cytosol)
   Genes: pkd:F8A10_09165 or xba:C7S18_18470

84. O4 Succinyl L Homoserine Hydrogen Sulfide S 3 Amino 3 Carboxypropyl Transferase; O Succinyl L Homoserine Succinate Lyase Adding Hydrogen Sulfide
   Thioether + O-Succinyl-L-homoserine <=> Succinate + Homocysteine  (cytosol)
   Genes: ngk:NGK_2002

85. protoporphyrinogen oxidase (anaerobic), EC 1.3.3.4
   3 Fumarate + ProtoporphyrinogenIX <=> 3 Succinate + Protoporphyrin  (cytosol)

86. Ferrochelatase, mitochondrial
   Protoporphyrin <=> Heme  (cytosol)

87. Glucose 6-Phosphate Dehydrogenase (G6P-A), EC 1.1.1.49
   NADP + 6-O-phosphonato-alpha-D-glucopyranose <=> NADPH + H+ + 6-phospho-D-glucono-1-5-lactone  (cytosol)
   Genes: ngo:NGO0715

88. CTP: 2-C-Methyl-D-erythritol 4-phosphate cytidylyltransferase, EC 2.7.7.60
   PPi + 4--cytidine5-diphospho-2-C-methyl-D-erythritol => ADP + CTP + 2-C-methyl-D-erythritol4-phosphate  (cytosol)
   Genes: ngk:NGK_0824

89. CTP,CTP,ATP:tRNA cytidylyl,cytidylyl,adenylyltransferase, EC 2.7.7.72
   tRNA precursor + ATP + 2 CTP <=> tRNA with a 3' CCA end + 3 PPi  (cytosol)
   Genes: ngk:NGK_1115 or bbat:Bdt_1797

90. ATP:tRNA adenylyltransferase, EC 2.7.7.72
   tRNA with a 3' CC + ATP <=> PPi + H+ + tRNA with a 3' CCA end  (cytosol)
   Genes: ngk:NGK_1115 or bbat:Bdt_1797

91. CTP:tRNA cytidylyltransferase, EC 2.7.7.72
   CTP + tRNA precursor <=> tRNA with a 3' cytidine + PPi  (cytosol)
   Genes: ngk:NGK_1115 or bbat:Bdt_1797

92. CTP:tRNA cytidylyltransferase, EC 2.7.7.72
   CTP + tRNA with a 3' cytidine <=> tRNA with a 3' CC + PPi + H+  (cytosol)
   Genes: ngk:NGK_1115 or bbat:Bdt_1797

93. RNA transcription
   0.5 CTP + 0.5 UTP + 2 ATP + 0.5 GTP + H2O => RNA transcription + 2 ADP + 2 Phosphate + PPi  (cytosol)

94. dTDPglucose 4-epimerase, EC 5.1.3.2
   dTDPglucose <=> dTDP-galactose  (cytosol)
   Genes: nmz:NMBNZ0533_0083 or ngo:NGO1896 or fbt:D770_06270

95. 15-cis-phytoene:plastoquinone oxidoreductase, EC 1.3.5.5
   2 Plastoquinone + 15-cis-Phytoene <=> (6E,10Z,12E,14E,16Z,18E,20E,22Z,26E)-2,6,10,14,19,23,27,31-octamethyldotriaconta-2,6,10,12,14,16,18,20,22,26,30-undecaene + 2 Plastoquinol  (cytosol)
   Genes: sva:SVA_2656

96. R07510, EC 1.14.99.-
   15-cis-Phytoene => 9,9'-Di-cis-zeta-carotene + 4 H+  (cytosol)
   Genes: sva:SVA_2656

97. Plastoquinol:oxidized-plastocyanin oxidoreductase, EC 1.10.9.1
   Plastoquinol-9 + 2 Oxidized plastocyanin <=> Plastoquinone A + 2 Reduced plastocyanin + 2 H+  (cytosol)
   Genes: syw:SYNW1841

98. Plastoquinol:oxidized-plastocyanin oxidoreductase, EC 1.10.9.1
   Plastoquinol-1 + 2 Oxidized plastocyanin <=> Plastoquinone-1 + 2 H+ + 2 Reduced plastocyanin  (cytosol)
   Genes: syw:SYNW1841

99. Nicotinate Nucleotide Pyrophosphate Phosphoribosyltransferase Carboxylating
   H+ + 5 PRPP + 3 Quinolinate => 13 CO + 6 PPi + 3 Nicotinate ribonucleotide  (cytosol)
   Genes: ngo:NGO1565

100. L-1-Pyrroline-3-hydroxy-5-carboxylate:NAD+ oxidoreductase, EC 1.5.1.12
   2 H2O + NAD + 3-Hydroxy-L-1-pyrroline-5-carboxylate => NADH + ADP + (2S,4R)-2-amino-4-hydroxypentanedioate  (cytosol)
   Genes: ngo:NGO1552a

101. L-1-Pyrroline-3-hydroxy-5-carboxylate:NADP+ oxidoreductase, EC 1.5.1.12
   2 H2O + NADP + 3-Hydroxy-L-1-pyrroline-5-carboxylate => NADPH + ADP + (2S,4R)-2-amino-4-hydroxypentanedioate  (cytosol)
   Genes: ngo:NGO1552a

102. Atp:L-Selenomethione S-Adenosyltransferase, EC 2.5.1.6
   H2O + ATP + Selenomethionine <=> Se-Adenosylselenomethionine + Phosphate + PPi + H+  (cytosol)
   Genes: ngk:NGK_0150

103. Starch Synthase, EC 2.4.1.21
   ADPglucose <=> Amylose + ADP  (cytosol)
   Genes: txy:Thexy_2067

104. Cellulose Synthase (Udp-Forming), EC 2.4.1.12
   UDP-glucose <=> Cellulose + UDP  (cytosol)
   Genes: vbo:CKY39_14645

105. Sodium Pump, EC 3.6.3.9, 7.2.2.l
   H2O [extracellular] + 2 K+ [extracellular] + 3 Na+ [extracellular] + ATP [cytosol] <=> 2 K+ [cytosol] + 3 Na+ [cytosol] + ADP [cytosol] + Phosphate [cytosol] + H+ [cytosol]

106. L-Arginine,NADPH:oxygen oxidoreductase (nitric-oxide-forming), EC 1.14.13.39
   NADPH + 3 O2 + 2 L-Arginine => 2 H2O + NADP + H+ + 2 Citrulline + 2 NO  (cytosol)

107. mycothiol:NAD(P)+ oxidoreductase, EC 1.8.1.15
   NADH + H+ => 2 NAD  (cytosol)

108. Phosphatidylglycerol synthase (n-C14:0), EC 2.7.8.5
   CDP-1,2-ditetradecanoylglycerol + Glycerol-3-phosphate <=> Phosphatidylglycerophosphate ditetradecanoyl + CMP  (cytosol)

109. Lipid composition
   0.005 Phosphatidylglycerol dioctadecanoyl + 0.005 Diglucosyl-1,2 dipalmitoylglycerol + 0.005 Diglucosyl-1,2 dimyristoylglycerol + 0.005 Monoglucosyl-1,2 dimyristoylglycerol + 0.005 Phosphatidylglycerophosphate ditetradecanoyl + 0.005 Phosphatidylglycerophosphate dihexadecanoyl + 0.005 Monoglucosyl-1,2 dipalmitoylglycerol => Lipid  (cytosol)

110. DNA replication
   dATP + 0.5 dCTP + TTP + 0.5 dGTP + 4 ATP + H2O => DNA replication + 4 ADP + 4 Phosphate + PPi  (cytosol)

111. acyl-CoA:malonyl-CoA C-acyltransferase (decarboxylating, oxoacyl-, EC 2.3.1.161
   Dihydromonacolin L => 11 NADPH + S-Adenosyl-L-methionine + Acetyl-CoA + 10 H+ + 8 Malonyl-CoA  (cytosol)

112. Acetyl-Coa Carboxylase (Biotin-Dependent), EC 6.4.1.2
   Carboxybiotin-carboxyl-carrier protein + Acetyl-CoA <=> Holo-[carboxylase] + Malonyl-CoA  (cytosol)
   Genes: ngk:NGK_0989 or ngk:NGK_0384

113. acyl-CoA:malonyl-CoA C-acyltransferase(decarboxylating, oxoacyl- and enoyl-reducing and thioester-hydrolysing), EC 2.3.1.85
   NADPH + Acetyl-CoA + H+ + Malonyl-CoA <=> 2 H2O + 2 NADP + 2 CoA + 2 CO2 + Higher fatty acid  (cytosol)

114. biotin carboxylase, EC 6.3.4.14
   ATP + H2CO3 + Holo-[carboxylase] <=> ADP + Phosphate + H+ + Carboxybiotin-carboxyl-carrier protein  (cytosol)
   Genes: ngk:NGK_0056

115. CDP diacylglycerol inositon 3-phosphatidyltransferase
   CDP-1,2-dihexadecanoylglycerol + L-Inositol <=> CMP + H+ + 1-Phosphatidyl-myo-inositol  (cytosol)

116. phospholipase C
   H2O + 1-Phosphatidyl-myo-inositol <=> H+ + Inositol 1-phosphate + 1,2-Diacyl-sn-glycerol dihexadecanoyl  (cytosol)

117. palmitoyl-UDP-glucosyltransferase (monoglucosyl)
   1,2-Diacyl-sn-glycerol dihexadecanoyl + UDP-glucose <=> Monoglucosyl-1,2 dipalmitoylglycerol + UDP  (cytosol)

118. palmitoyl-UDP-glucosyltransferase (diglucosyl)
   UDP-glucose + Monoglucosyl-1,2 dipalmitoylglycerol <=> UDP + Diglucosyl-1,2 dipalmitoylglycerol  (cytosol)

119. Phosphatidylglycerol synthase (n-C16:0), EC 2.7.8.5
   Glycerol-3-phosphate + CDP-1,2-dihexadecanoylglycerol <=> Phosphatidylglycerophosphate dihexadecanoyl + CMP  (cytosol)

120. Phosphatidylglycerol synthase (n-C18:0), EC 2.7.8.5
   Glycerol-3-phosphate + CDP-1,2-dioctadecanoylglycerol <=> Phosphatidylglycerophosphate dioctadecanoyl + CMP  (cytosol)

121. phosphatidylglycerol phosphate phosphatase (n-C18:0), EC 3.1.3.27
   H2O + Phosphatidylglycerophosphate dioctadecanoyl <=> Phosphate + H+ + Phosphatidylglycerol dioctadecanoyl  (cytosol)

122. myristoyl-UDP-glucosyltransferase (monoglucosyl)
   UDP-glucose + 1,2-Diacyl-sn-glycerol ditetradecanoyl <=> UDP + Monoglucosyl-1,2 dimyristoylglycerol  (cytosol)

123. myristoyl-UDP-glucosyltransferase (diglucosyl)
   UDP-glucose + Monoglucosyl-1,2 dimyristoylglycerol <=> UDP + Diglucosyl-1,2 dimyristoylglycerol  (cytosol)

124. Aminotransferase
   L-Tryptophan + 4-methylthio 2-oxobutyrate => L-Methionine + p-hydroxyphenylpyruvate  (cytosol)

125. rxn43310_c, EC 1.8.3.3
   H2O2 => O2 + 2 GSH  (cytosol)